Pathway: Aminoacyl-tRNA biosynthesis - Butyrate-producing bacterium SM4/1
KEGG pathway bprm00970
Organism: Butyrate-producing bacterium SM4/1 (Prokaryotes > Bacteria > Clostridia > unclassified Eubacteriales)
Derived from the reference map by orthology, which does not show that the pathway is active here.
Only part of this genome's gene assignments is listed here.
Class: Genetic Information Processing > Translation

[Reactions]
L-Tyrosine => L-Tyrosyl-tRNA(Tyr). ATP + L-Tyrosine + tRNA(Tyr) <=> AMP + Diphosphate + L-Tyrosyl-tRNA(Tyr) (R02918, EC 6.1.1.1). Catalysed by tyrosyl-tRNA synthetase: CL3_04710.
L-Asparagine => L-Asparaginyl-tRNA(Asn). ATP + L-Asparagine + tRNA(Asn) <=> AMP + Diphosphate + L-Asparaginyl-tRNA(Asn) (R03648, EC 6.1.1.22). Catalysed by asparaginyl-tRNA synthetase: CL3_03220.
Glycine => Glycyl-tRNA(Gly). ATP + Glycine + tRNA(Gly) <=> AMP + Diphosphate + Glycyl-tRNA(Gly) (R03654, EC 6.1.1.14). Catalysed by glycyl-tRNA synthetase: CL3_19730.
L-Histidine => L-Histidyl-tRNA(His). ATP + L-Histidine + tRNA(His) <=> AMP + Diphosphate + L-Histidyl-tRNA(His) (R03655, EC 6.1.1.21). Catalysed by histidyl-tRNA synthetase: CL3_04530.
L-Phenylalanine => L-Phenylalanyl-tRNA(Phe). ATP + L-Phenylalanine + tRNA(Phe) <=> AMP + Diphosphate + L-Phenylalanyl-tRNA(Phe) (R03660, EC 6.1.1.20). Catalysed by phenylalanyl-tRNA synthetase beta chain: CL3_11380.
L-Threonine => L-Threonyl-tRNA(Thr). ATP + L-Threonine + tRNA(Thr) <=> AMP + Diphosphate + L-Threonyl-tRNA(Thr) (R03663, EC 6.1.1.3). Catalysed by threonyl-tRNA synthetase: CL3_11490.
L-Tryptophan => L-Tryptophanyl-tRNA(Trp). ATP + L-Tryptophan + tRNA(Trp) <=> AMP + Diphosphate + L-Tryptophanyl-tRNA(Trp) (R03664, EC 6.1.1.2). Catalysed by tryptophanyl-tRNA synthetase: CL3_30410.
L-Aspartate => L-Aspartyl-tRNA(Asp). tRNA(Asp) + L-Aspartate + ATP <=> L-Aspartyl-tRNA(Asp) + Diphosphate + AMP (R05577, EC 6.1.1.12). Catalysed by aspartyl-tRNA synthetase: CL3_04520.

[Other genes on the map]
CL3_T_35520: CL3_T_35520 [K14226]
